Cardiolipin Biosynthesis CL(i-13:0/14:0/a-21:0/22:0) (PW316282)

Organism: Mus musculus
Category: Metabolic
Propagated by homology from PW233230

Reactions among these elements:
1. Dihydroxyacetone phosphate + NADH => Glycerol 3-phosphate + NAD; catalysed by Glycerol-3-phosphate dehydrogenase [NAD(+)], cytoplasmic (Gpd1)
2. Isotridecanoyl-CoA + Glycerol 3-phosphate => Coenzyme A + LysoPA(i-13:0/0:0); catalysed by Glycerol-3-phosphate acyltransferase

Proteins:
Glycerol-3-phosphate dehydrogenase [NAD(+)], cytoplasmic (Gpd1, P13707); Glycerol-3-phosphate dehydrogenase [NAD(+)], cytoplasmic (Gpd1, Q5DTS5); 1-Acyl-sn-glycerol-3-phosphate acyltransferase epsilon (Agpat5, Q9D1E8); 1-acyl-sn-glycerol-3-phosphate acyltransferase epsilon (Agpat5, Q8CGN6); Phosphatidate cytidylyltransferase 2 (Cds2, Q99L43); Phosphatidate cytidylyltransferase 2 (Cds2, Q6NSU1); CDP-diacylglycerol--glycerol-3-phosphate 3-phosphatidyltransferase, mitochondrial (Pgs1, Q8BHF7); CDP-diacylglycerol--glycerol-3-phosphate 3-phosphatidyltransferase, mitochondrial (Pgs1, Q8R4R7); Phosphatidylglycerophosphatase and protein-tyrosine phosphatase 1 (Ptpmt1, Q66GT5); Phosphatidylglycerophosphatase and protein-tyrosine phosphatase 1 (Ptpmt1, Q9D622); Glycerol-3-phosphate acyltransferase; Cardiolipin synthase

Genes in the diagram:
Gpam, Crls1

Metabolites:
Coenzyme A; Cytidine monophosphate; Cytidine triphosphate; Dihydroxyacetone phosphate; Glycerol 3-phosphate; Hydrogen Ion; Isotridecanoyl-CoA; LysoPA(i-13:0/0:0); NAD; NADH; PG(16:0/16:0); Phosphate; Pyrophosphate; Tetradecanoyl-CoA ; Water

Summary:
Cardiolipin (CL) is an important component of the inner mitochondrial membrane where it constitutes about 20% of the total lipid composition. It is essential for the optimal function of numerous enzymes that are involved in mitochondrial energy metabolism (Wikipedia). Cardiolipin biosynthesis occurs mainly in the mitochondria, but there also exists an alternative synthesis route for CDP-diacylglycerol that takes place in the endoplasmic reticulum. This second route may supplement this pathway. All membrane-localized enzymes are coloured dark green in the image. First, dihydroxyacetone phosphate (or glycerone phosphate) from glycolysis is used by the cytosolic enzyme glycerol-3-phosphate dehydrogenase [NAD(+)] to synthesize sn-glycerol 3-phosphate. Second, the mitochondrial outer membrane enzyme glycerol-3-phosphate acyltransferase esterifies an acyl-group to the sn-1 position of sn-glycerol 3-phosphate to form 1-acyl-sn-glycerol 3-phosphate (lysophosphatidic acid or LPA). Third, the enzyme 1-acyl-sn-glycerol-3-phosphate acyltransferase converts LPA into phosphatidic acid (PA or 1,2-diacyl-sn-glycerol 3-phosphate) by esterifying an acyl-group to the sn-2 position of the glycerol backbone. PA is then transferred to the inner mitochondrial membrane to continue cardiolipin synthesis. Fourth, magnesium-dependent phosphatidate cytidylyltransferase catalyzes the conversion of PA into CDP-diacylglycerol. Fifth, CDP-diacylglycerol--glycerol-3-phosphate 3-phosphatidyltransferase synthesizes phosphatidylglycerophosphate (PGP). Sixth, phosphatidylglycerophosphatase and protein-tyrosine phosphatase dephosphorylates PGP to form phosphatidylglycerol (PG). Last, cardiolipin synthase catalyzes the synthesis of cardiolipin by transferring a phosphatidyl group from a second CDP-diacylglycerol to PG. It requires a divalent metal cation cofactor.